One subsystem of Model Exported from COBRA Toolbox (emilpaulitz/PCM), a genome-scale metabolic model of an organism or community that the file does not name: 17 reactions and 38 genes.

1. (S)-Malate:NADP+ oxidoreductase(oxaloacetate-decarboxylating), EC 1.1.1.40
   NADP+ + Malate => NADPH + CO2, carbon dioxide + Pyruvate  (chloroplast)
   Genes: EZV62_003771 or lcl_VAHF01000005.1_prot_TXG61457.1_745 or lcl_VAHF01000005.1_prot_TXG61979.1_1267

2. pyruvate:pyruvate acetaldehydetransferase (decarboxylating);, EC 2.2.1.6
   2 Pyruvate + H+, proton => CO2, carbon dioxide + 2-Acetolactate  (chloroplast)
   Genes: EZV62_024303 or lcl_VAHF01000011.1_prot_TXG51779.1_1621

3. ATP:pyruvate,water phosphotransferase, EC 2.7.9.2
   H2O, water + Adenosine 5-triphosphate + Pyruvate => Orthophosphate + Adenosine 5-monophosphate + Phosphoenolpyruvate + 2 H+, proton  (chloroplast)
   Genes: GRMZM2G412611_T01.CDS
   Note: Evidence and GPR from Uniprot or BRENDA

4. acetyl adenylate:CoA acetyltransferase, EC 6.2.1.1
   CoA + Acetyl adenylate <=> Adenosine 5-monophosphate + [FA0705] CoA 2:0 [Acetyl coenzyme A] + 2 H+, proton  (chloroplast)
   Genes: lcl_VAHF01000009.1_prot_TXG54993.1_1480

5. acetyl-CoA:3-methyl-2-oxobutanoate C-acetyltransferase (thioester-hydrolysing, carboxymethyl-forming);, EC 2.3.3.13
   H2O, water + [FA0705] CoA 2:0 [Acetyl coenzyme A] + 3-Methyl-2-oxobutanoate => CoA + H+, proton + alpha-Isopropylmalate  (chloroplast)
   Genes: EZV62_001468 or EZV62_015955 or lcl_VAHF01000001.1_prot_TXG72889.1_1468 or lcl_VAHF01000007.1_prot_TXG58126.1_670

6. oxaloacetate carboxy-lyase (pyruvate-forming), EC 1.1.1.40, 4.1.1.112
   Oxaloacetate + H+, proton => CO2, carbon dioxide + Pyruvate  (chloroplast)
   Genes: EZV62_003771 or lcl_VAHF01000005.1_prot_TXG61457.1_745 or lcl_VAHF01000005.1_prot_TXG61979.1_1267

7. pyruvate:carbon-dioxide ligase (ADP-forming), EC 6.4.1.1
   Adenosine 5-triphosphate + Pyruvate + Bicarbonate => Adenosine 5-diphosphate + Orthophosphate + Oxaloacetate + H+, proton  (chloroplast)
   Genes: Potri.010G183200 or Potri.008G074100
   Note: Evidence and GPR from Uniprot or BRENDA

8. (S)-malate:NADP+ oxidoreductase, EC 1.1.1.82
   NADP+ + Malate <=> NADPH + Oxaloacetate + H+, proton  (chloroplast)
   Genes: EZV62_025289 or lcl_VAHF01000012.1_prot_TXG49414.1_948

9. ATP:acetate adenylyltransferase, EC 6.2.1.1
   Adenosine 5-triphosphate + Acetate + 2 H+, proton <=> Diphosphate, Pyrophosphate + Acetyl adenylate  (chloroplast)
   Genes: lcl_VAHF01000009.1_prot_TXG54993.1_1480

10. NTP:pyruvate O2-phosphotransferase, EC 2.7.1.40
   Phosphoenolpyruvate + 2 H+, proton + NDP => Pyruvate + Nucleoside triphosphate  (chloroplast)
   Genes: (At1g32440 and At3g22960) or (At3g22960 and (lcl_VAHF01000002.1_prot_TXG71051.1_2908 or lcl_VAHF01000002.1_prot_TXG71071.1_2928))

11. (S)-lactate:NAD+ oxidoreductase, EC 1.1.1.27
   NAD+ + (S)-Lactate <=> NADH + Pyruvate + 2 H+, proton  (chloroplast)
   Genes: Potri.003G111200 or Potri.001G122400
   Note: Evidence and GPR from Uniprot or BRENDA

12. enzyme N6-(dihydrolipoyl)lysine:NAD+ oxidoreductase, EC 1.8.1.4
   NAD+ + Enzyme N6-(dihydrolipoyl)lysine <=> NADH + H+, proton + Enzyme N6-(lipoyl)lysine  (chloroplast)
   Genes: lcl_VAHF01000013.1_prot_TXG46982.1_243 and lcl_VAHF01000001.1_prot_TXG71536.1_115 and At2g35370 and lcl_VAHF01000005.1_prot_TXG61198.1_486

13. (R)-S-Lactoylglutathione hydrolase, EC 3.1.2.6
   H2O, water + (R)-S-Lactoylglutathione <=> Glutathione + 2 H+, proton + (R)-Lactate  (chloroplast)
   Genes: EZV62_001369 or EZV62_007907

14. (R)-S-Lactoylglutathione methylglyoxal-lyase (isomerizing), EC 4.4.1.5
   (R)-S-Lactoylglutathione <=> Glutathione + H+, proton + Methylglyoxal  (chloroplast)
   Genes: EZV62_002371 or EZV62_012795 or lcl_VAHF01000005.1_prot_TXG61432.1_720 or lcl_VAHF01000005.1_prot_TXG62013.1_1301

15. acetaldehyde:NAD+ oxidoreductase (CoA-acetylating), EC 1.2.1.10
   NAD+ + CoA + Acetaldehyde <=> NADH + [FA0705] CoA 2:0 [Acetyl coenzyme A] + H+, proton  (chloroplast)
   Note: Imported from aragem model, gpr from Uniprot

16. acetyl-CoA:acetyl-CoA C-acetyltransferase, EC 2.3.1.16, 2.3.1.9
   2 [FA0705] CoA 2:0 [Acetyl coenzyme A] + 4 H+, proton <=> CoA + Acetoacetyl-CoA  (chloroplast)
   Genes: lcl_VAHF01000009.1_prot_TXG55556.1_2043
   Note: Evidence and GPR from Uniprot or BRENDA

17. 2-(alpha-Hydroxyethyl)thiamine diphosphate:lipoamide, EC 1.2.4.1
   2-(alpha-Hydroxyethyl)thiamine diphosphate + Enzyme N6-(lipoyl)lysine <=> ThPP, Thiamine pyrophosphate + (R)-N6-(S8-acetyldihydrolipoyl)-L-lysine residue  (chloroplast)
   Genes: EZV62_010098 or EZV62_023309 or EZV62_027232 or lcl_VAHF01000004.1_prot_TXG63104.1_680 or lcl_VAHF01000011.1_prot_TXG50785.1_627 or lcl_VAHF01000013.1_prot_TXG47938.1_1199

Subsystem: Pyruvate metabolism